Path2Models BMID000000141840: Ascorbate and aldarate metabolism
Organism: Thermofilum pendens (strain Hrk 5)
3 reactions and 5 genes.
The model assigns no subsystems; reactions are grouped by the KEGG pathway of their KEGG reaction, so a group may be only a fragment of its pathway. Arrows are two-way because the pipeline did not curate directions.

reaction | equation | compartment | EC | gene rule | PMID
MNXR24865_i: UDP-glucose:NAD+ 6-oxidoreductase | H2O + UDP-D-glucose(2-) + 2 NAD(+) ⇌ 3 H(+) + 2 NADH(2-) + UDP-alpha-D-glucuronate(3-) | intracellular | 1.1.1.22 | TPEN_RS08765 or MetaCyc_GHSG_1270_MONOMER or MetaCyc_GHSG_1775_MONOMER | -
MNXR6097_i: R03277 | pyruvate + 2-hydroxy-3-oxopropanoate ⇌ 2-dehydro-3-deoxy-D-glucarate(2-) | intracellular | 4.1.2.20 | TPEN_RS08295 or MetaCyc_GHSG_1680_MONOMER | -
MNXR2674_i: 5-Dehydro-4-deoxy-D-glucarate tartronate-semialdehyde-lyase | pyruvate + 2-hydroxy-3-oxopropanoate ⇌ 5-dehydro-4-deoxy-D-glucarate(2-) | intracellular | 4.1.2.20 | TPEN_RS08295 or MetaCyc_GHSG_1680_MONOMER | -